Biotin metabolism in Staphylococcus aureus subsp aureus CGS03
Subsystem of AGORA2 Staphylococcus aureus subsp aureus CGS03, a genome-scale metabolic model of Staphylococcus aureus subsp aureus CGS03, version 2.01. It holds 4 reactions and 5 genes.

reaction | equation | compartment | EC | gene rule | PMID
AOXSr: 8-amino-7-oxononanoate synthase | L-alanine + H+ + Pimeloyl-CoA <=> 8-Amino-7-oxononanoate + CO2 + CoA | cytosol | 2.3.1.47 | - | -
AMAOTr: adenosylmethionine-8-amino-7-oxononanoate transaminase | 8-Amino-7-oxononanoate + S-Adenosyl-L-methionine <=> S-Adenosyl-4-methylthio-2-oxobutanoate + 7,8-Diaminononanoate | cytosol | 2.6.1.62 | 543540.3.451.peg | -
BTNCLi: biotin-carboxyl-carrier-protein:carbon-dioxide ligase (ADP-forming) | Holocarboxylase (biotin covalent bound to Lys residue of apoC) + ATP + Bicarbonate => ADP + Carboxybiotin-carboxyl-carrier protein + H+ + phosphate | cytosol | - | CGSSA03_RS25555 and CGSSA03_RS22145 and unknown gene and CGSSA03_RS22140 | -
BTS4: Biotin synthase | S-Adenosyl-L-methionine + Dethiobiotin + Sulfur => Biotin + 5-Deoxyadenosine + H+ + L-methionine | cytosol | 2.8.1.6 | 543540.3.452.peg | -

Genes: 543540.3.451.peg, CGSSA03_RS25555, CGSSA03_RS22145, CGSSA03_RS22140, 543540.3.452.peg